1262870.0 (lanl/friendlyNets): Purine metabolism
Organism: Dialister sp. CAG:486
53 reactions and 32 genes.
The model file names no subsystems; reactions are grouped by the subsystem or pathway that their identifiers have in BiGG, VMH, KEGG or MetaCyc, so a group may be only a fragment of its pathway.

reaction | equation | compartment | EC | gene rule | PMID
XTP pyrophosphohydrolase | XTP + H2O -> XMP + PPi + 2 H+ | cytosol | 3.6.1.-, 3.6.1.19, 3.6.1.66 | CDA46887.1 | -
Xanthosine-5'-phosphate:L-glutamine amido-ligase (AMP-forming) | L-Glutamine + H2O + ATP + XMP -> PPi + AMP + L-Glutamate + 3 H+ + GMP | cytosol | 6.3.5.2 | CDA49949.1 or CDA49949.1 | -
Guanosine 5'-monophosphate phosphohydrolase | GMP + H2O -> Guanosine + Phosphate | cytosol | 3.1.3.5 | CDA49956.1 or CDA47730.1 or CDA50245.1 or CDA50560.1 | -
Guanosine ribohydrolase | H2O + Guanosine <-> D-Ribose + Guanine | cytosol | 3.2.2.1, 3.2.2.8 | CDA47460.1 | -
Xanthosine ribohydrolase | Xanthosine + H2O <-> D-Ribose + XAN | cytosol | 3.2.2.1, 3.2.2.8 | CDA47460.1 | -
Inosine ribohydrolase | H2O + Inosine <-> D-Ribose + HYXN | cytosol | 3.2.2.1, 3.2.2.2, 3.2.2.8 | CDA47460.1 | -
IMP:diphosphate phospho-D-ribosyltransferase | PRPP + HYXN -> IMP + PPi + H+ | cytosol | 2.4.2.8 | CDA50243.1 | -
IMP:L-aspartate ligase (GDP-forming) | GTP + L-Aspartate + IMP -> Phosphate + GDP + 2 H+ + Adenylosuccinate | cytosol | 6.3.4.4 | CDA47260.1 | -
N6-(1,2-dicarboxyethyl)AMP AMP-lyase (fumarate-forming) | Adenylosuccinate <-> AMP + Fumarate | cytosol | 4.3.2.2 | CDA47566.1 or CDA47566.1 | -
1-(5'-Phosphoribosyl)-5-amino-4-(N-succinocarboxamide)-imidazole AMP-lyase | SAICAR <-> H+ + Fumarate + AICAR | cytosol | 4.3.2.2 | CDA47566.1 | -
1-(5'-Phosphoribosyl)-5-amino-4-imidazolecarboxamide:pyrophosphate phosphoribosyltransferase | AICAR + PPi + H+ <-> 5-Amino-4-imidazolecarboxyamide + PRPP | cytosol | 2.4.2.7 | CDA49948.1 | -
AMP:diphosphate phospho-D-ribosyltransferase | PRPP + Adenine -> PPi + AMP + H+ | cytosol | 2.4.2.7, 2.4.2.8 | CDA49948.1 | -
5-phosphoribosylamine:diphosphate phospho-alpha-D-ribosyltransferase (glutamate-amidating) | H2O + L-Glutamine + PRPP -> 5-Phosphoribosylamine + PPi + L-Glutamate + H+ | cytosol | 2.4.2.14 | CDA50332.1 | -
5-Phospho-D-ribosylamine:glycine ligase (ADP-forming) | ATP + Glycine + 5-Phosphoribosylamine -> ADP + Phosphate + H+ + GAR | cytosol | 6.3.4.13 | CDA50337.1 | -
10-Formyltetrahydrofolate:5'-phosphoribosylglycinamide formyltransferase | 10-Formyltetrahydrofolate + GAR <-> H+ + Tetrahydrofolate + N-Formyl-GAR | cytosol | 2.1.2.2 | CDA50335.1 | -
10-Formyltetrahydrofolate:5'-phosphoribosyl-5-amino-4-imidazolecarboxamide formyltransferase | 10-Formyltetrahydrofolate + AICAR <-> Tetrahydrofolate + FAICAR | cytosol | 2.1.2.3 | CDA50336.1 | -
IMP 1,2-hydrolase (decyclizing) | H2O + IMP <-> FAICAR | cytosol | 2.1.2.3, 3.5.4.10 | CDA50336.1 | -
5'-Phosphoribosylformylglycinamide:L-glutamine amido-ligase (ADP-forming) | H2O + ATP + L-Glutamine + N-Formyl-GAR -> ADP + Phosphate + L-Glutamate + H+ + 5'-Phosphoribosylformylglycinamidine | cytosol | 6.3.5.3 | CDA47301.1 and CDA47301.1 | -
2-(Formamido)-N1-(5-phosphoribosyl)acetamidine cyclo-ligase (ADP-forming) | 5'-Phosphoribosylformylglycinamidine + ATP -> AIR + ADP + Phosphate + H+ | cytosol | 6.3.3.1 | CDA50334.1 | -
GMP:diphosphate 5-phospho-alpha-D-ribosyltransferase | Guanine + PRPP -> PPi + H+ + GMP | cytosol | 2.4.2.22, 2.4.2.7, 2.4.2.8 | CDA50243.1 | -
ATP:GMP phosphotransferase | ATP + H+ + GMP <-> ADP + GDP | cytosol | 2.7.4.8 | CDA50118.1 | -
XMP:pyrophosphate phosphoribosyltransferase | PRPP + XAN -> PPi + H+ + XMP | cytosol | 2.4.2.22, 2.4.2.8 | CDA48879.1 | -
Xanthosine 5'-phosphate phosphohydrolase | H2O + XMP -> Phosphate + Xanthosine | cytosol | 3.1.3.5 | CDA47730.1 or CDA50245.1 or CDA50560.1 or CDA49956.1 | -
IMP:NAD+ oxidoreductase | H2O + NAD + IMP <-> NADH + H+ + XMP | cytosol | 1.1.1.205 | CDA50639.1 or CDA50542.1 | -
Inosine 5'-monophosphate phosphohydrolase | H2O + IMP -> Inosine + Phosphate | cytosol | 3.1.3.5, 3.1.3.99 | CDA49956.1 or CDA47730.1 or CDA50245.1 or CDA50560.1 | -
guanosine-3',5'-bis(diphosphate) 3'-diphosphohydrolase | Guanosine 3',5'-bis(diphosphate) + H2O -> GDP + PPi | cytosol | 3.1.7.2 | CDA50099.1 | -
ATP:AMP phosphotransferase | ATP + AMP + H+ <-> 2 ADP | cytosol | 2.7.4.3 | CDA47109.1 | -
Adenine aminohydrolase | Adenine + H2O + H+ -> NH3 + HYXN | cytosol | 3.5.4.2 | CDA50477.1 | -
ATP:GDP phosphotransferase | ATP + GDP <-> ADP + GTP | cytosol | 2.7.4.6 | CDA49878.1 | -
Adenosine 5'-monophosphate phosphohydrolase | H2O + AMP -> Adenosine + Phosphate | cytosol | 3.1.3.5 | CDA49956.1 | -
Adenosine aminohydrolase | H2O + H+ + Adenosine -> NH3 + Inosine | cytosol | 3.5.4.4 | CDA50475.1 | -
5-carboxyamino-1-(5-phospho-D-ribosyl)imidazole carboxymutase | 5-phosphoribosyl-5-carboxyaminoimidazole <-> 5'-Phosphoribosyl-4-carboxy-5-aminoimidazole | cytosol | 5.4.99.18 | CDA50330.1 | -
1-(5-Phosphoribosyl)-5-amino-4-carboxyimidazole:L-aspartate ligase (ADP-forming) | 5'-Phosphoribosyl-4-carboxy-5-aminoimidazole + ATP + L-Aspartate -> SAICAR + ADP + Phosphate + H+ | cytosol | 6.3.2.6 | CDA50331.1 | -
ATP:IDP phosphotransferase | IDP + ATP <-> ADP + ITP | cytosol | 2.7.4.6 | CDA49878.1 | -
Inosine 5'-triphosphate pyrophosphohydrolase | ITP + H2O -> PPi + 2 H+ + IMP | cytosol | 3.6.1.-, 3.6.1.19, 3.6.1.8 | CDA46887.1 | -
ADPribose ribophosphohydrolase | ADPribose + H2O -> AMP + 2 H+ + ribose-5-phosphate | cytosol | 3.6.1.-, 3.6.1.13, 3.6.1.21 | CDA47534.1 | -
ATP:GTP 3'-diphosphotransferase | ATP + GTP -> Guanosine 5'-triphosphate,3'-diphosphate + AMP + 2 H+ | cytosol | 2.7.6.5 | CDA50099.1 or CDA50448.1 | -
ATP:dAMP phosphotransferase | dAMP + ATP + H+ <-> ADP + dADP | cytosol | 2.7.4.11, 2.7.4.3 | CDA47109.1 | -
ATP:dADP phosphotransferase | ATP + dADP <-> ADP + dATP | cytosol | 2.7.4.6 | CDA49878.1 | -
GTP phosphohydrolase (vesicle-releasing) | H2O + GTP -> Phosphate + GDP + H+ | cytosol | 3.6.1.15, 3.6.1.5, 3.6.5.1 | CDA47815.1 | -
2'-Deoxyadenosine 5'-monophosphate phosphohydrolase | H2O + dAMP -> Deoxyadenosine + Phosphate | cytosol | 3.1.3.5 | CDA49956.1 or CDA47730.1 or CDA50245.1 or CDA50560.1 | -
Deoxyadenosine aminohydrolase | H2O + H+ + Deoxyadenosine -> Deoxyinosine + NH3 | cytosol | 3.5.4.4 | CDA50475.1 | -
GTP diphosphohydrolase (diphosphate-forming) | H2O + GTP -> PPi + 2 H+ + GMP | cytosol | 3.6.1.19, 3.6.1.8 | CDA48395.1 | -
ATP diphosphohydrolase (diphosphate-forming) | H2O + ATP -> PPi + AMP + 2 H+ | cytosol | 3.6.1.8 | CDA48395.1 | -
ATP:dIDP phosphotransferase | dIDP + ATP <-> ADP + dITP | cytosol | 2.7.4.6 | CDA49878.1 | -
2'-Deoxyinosine-5'-triphosphate pyrophosphohydrolase | dITP + H2O -> dIMP + PPi + 2 H+ | cytosol | 3.6.1.-, 3.6.1.19 | CDA46887.1 | -
rxn04457 | 5-Hydroxy-2-oxo-4-ureido-2,5-dihydro-1H-imidazole-5-carboxylate -> (R)-Allantoin + CO2 | cytosol | - | - | -
2'-Deoxyguanosine 5'-triphosphate:oxydized-thioredoxin 2'-oxidoreductase | GTP + trdrd -> H2O + dGTP + trdox | cytosol | 1.17.4.2 | - | -
ATP:dGDP phosphotransferase | ATP + dGDP <-> dGTP + ADP | cytosol | 2.7.4.6 | CDA49878.1 | -
2'-Deoxyguanosine 5'-triphosphate diphosphohydrolase | H2O + dGTP -> PPi + 2 H+ + dGMP | cytosol | 3.6.1.-, 3.6.1.19 | CDA48395.1 | -
2'-Deoxyguanosine 5'-monophosphate phosphohydrolase | dGMP + H2O -> Deoxyguanosine + Phosphate | cytosol | 3.1.3.5 | CDA47730.1 or CDA50245.1 or CDA50560.1 or CDA49956.1 | -
ATP:(d)GMP phosphotransferase | ATP + H+ + dGMP <-> dGDP + ADP | cytosol | 2.7.4.12, 2.7.4.8 | CDA50118.1 | -
2'-Deoxyadenosine 5'-diphosphate:oxidized-thioredoxin 2'-oxidoreductase | ADP + trdrd -> H2O + dADP + trdox | cytosol | 1.17.4.1 | - | -